heterolactic fermentation in Oribacterium sinus F0268
Subsystem of Generated by homology with MetaCyc database (JunGeng/Microbiota-D3), a genome-scale metabolic model of Oribacterium sinus F0268. It holds 10 reactions and 11 genes.

reaction | equation | compartment | EC | gene rule | PMID
L-LACTATE-DEHYDROGENASE-RXN: L-lactate dehydrogenase | (S)-lactate + NAD+ <=> NADH + H+ + pyruvate | system | 1.1.1.27 | HNQ46_RS00170 [WP_007156686.1] | -
GLUCOKIN-RXN: glucokinase;alpha-D-glucopyranose 6-kinase;ATP:D-glucose 6-phosphotransferase;hexokinase | ATP + D-Glucose => ADP + D-glucose-6-phosphate + H+ | system | 2.7.1.1, 2.7.1.2 | HNQ46_RS00135 [WP_007156694.1] or WP_007156774.1 | -
PGLUCISOM-RXN: phosphohexose isomerase;phosphoglucose isomerase;glucose-6-phosphate isomerase;Glucose-6-phosphate isomerase;glucose 6-phosphate isomerase | D-glucose-6-phosphate <=> beta-D-fructofuranose 6-phosphate | system | 5.3.1.9 | WP_007156451.1 | -
GAPOXNPHOSPHN-RXN: glyceraldehyde-3-phosphate dehydrogenase;NAD-dependent glyceraldehyde-3-phosphate dehydrogenase;NAD+-dependent glyceraldehyde-3-phosphate dehydrogenase;glyceraldehyde 3-phosphate dehydrogenase | D-glyceraldehyde 3-phosphate + NAD+ + phosphate <=> 3-phospho-D-glyceroyl-phosphate + NADH + H+ | system | 1.2.1.12 | gap [WP_007155861.1] | -
PHOSGLYPHOS-RXN: phosphoglycerate kinase;3-phosphoglycerate kinase | ATP + 3-phospho-D-glycerate <=> ADP + 3-phospho-D-glyceroyl-phosphate | system | 2.7.2.3 | WP_040648449.1 | -
FRUCTOKINASE-RXN: fructokinase;ATP:D-fructose 6-phosphotransferase;manno(fructo)kinase | ATP + beta-D-fructofuranose => ADP + beta-D-fructofuranose 6-phosphate + H+ | system | 2.7.1.4 | WP_007156393.1 | -
2PGADEHYDRAT-RXN: enolase;phosphoglycerate enolase;phosphopyruvate hydratase | 2-phospho-D-glycerate <=> phosphoenolpyruvate + H2O | system | 4.2.1.11 | eno [WP_007157719.1] | -
PEPDEPHOS-RXN: pyruvate kinase | ADP + phosphoenolpyruvate + H+ => ATP + pyruvate | system | 2.7.1.40 | WP_007156479.1 | -
RIBULP3EPIM-RXN: ribulose-phosphate 3-epimerase;ribulose phosphate 3-epimerase;pentose-5-phosphate 3-epimerase | D-ribulose 5-phosphate <=> D-xylulose 5-phosphate | system | 5.1.3.1 | WP_040648472.1 | -
PHOSACETYLTRANS-RXN: phosphate acetyltransferase;phosphotransacetylase | acetyl-CoA + phosphate <=> acetyl phosphate + CoA | system | 2.3.1.8 | WP_040648504.1 | -